Fatty acid metabolism - Guillardia theta
KEGG pathway gtt01212
Organism: Guillardia theta (Eukaryotes > Protists > other Eukaryota > Cryptomonads)
Genes are placed on KEGG's reference pathway by orthology. The organism may not use every step.
Class: Pathway map

Fatty acid biosynthesis, elongation (module M00083, complete in this genome)
Step 1: Acetyl-[acyl-carrier protein] + Malonyl-[acyl-carrier protein] => Acetoacetyl-[acp]. Acetyl-[acyl-carrier protein] + Malonyl-[acyl-carrier protein] <=> Acetoacetyl-[acp] + CO2 + Acyl-carrier protein (R04355, EC 2.3.1.179). Catalysed by 3-oxoacyl-[acyl-carrier-protein] synthase II: GUITHDRAFT_107007, GUITHDRAFT_119780, GUITHDRAFT_62997.
Step 2: Acetoacetyl-[acp] => (3R)-3-Hydroxybutanoyl-[acyl-carrier protein]. (3R)-3-Hydroxybutanoyl-[acyl-carrier protein] + NADP+ <=> Acetoacetyl-[acp] + NADPH + H+ (R04533, EC 1.1.1.100). Catalysed by 3-oxoacyl-[acyl-carrier protein] reductase: GUITHDRAFT_65721.
Step 3: (3R)-3-Hydroxybutanoyl-[acyl-carrier protein] => But-2-enoyl-[acyl-carrier protein]. (3R)-3-Hydroxybutanoyl-[acyl-carrier protein] <=> But-2-enoyl-[acyl-carrier protein] + H2O (R04428, EC 4.2.1.59). Catalysed by 3-hydroxyacyl-[acyl-carrier-protein] dehydratase: GUITHDRAFT_76290.
Step 4: But-2-enoyl-[acyl-carrier protein] => Butyryl-[acp]. Butyryl-[acp] + NAD+ <=> But-2-enoyl-[acyl-carrier protein] + NADH + H+ (R04429, EC 1.3.1.9). Catalysed by enoyl-[acyl-carrier protein] reductase I: GUITHDRAFT_159245, GUITHDRAFT_89799. Alternatively: Butyryl-[acp] + NADP+ <=> But-2-enoyl-[acyl-carrier protein] + NADPH + H+ (R04430, EC 1.3.1.10, 1.3.1.-). Catalysed by enoyl-[acyl-carrier protein] reductase I: GUITHDRAFT_159245, GUITHDRAFT_89799; mitochondrial enoyl-[acyl-carrier protein] reductase / trans-2-enoyl-CoA reductase: GUITHDRAFT_160291.
Step 5: Butyryl-[acp] + Malonyl-[acyl-carrier protein] => 3-Oxohexanoyl-[acp]. Butyryl-[acp] + Malonyl-[acyl-carrier protein] <=> 3-Oxohexanoyl-[acp] + CO2 + Acyl-carrier protein (R04952, EC 2.3.1.179). Catalysed by 3-oxoacyl-[acyl-carrier-protein] synthase II: GUITHDRAFT_107007, GUITHDRAFT_119780, GUITHDRAFT_62997.
Step 6: 3-Oxohexanoyl-[acp] => (3R)-3-Hydroxyhexanoyl-[acyl-carrier protein]. (3R)-3-Hydroxyhexanoyl-[acyl-carrier protein] + NADP+ <=> 3-Oxohexanoyl-[acp] + NADPH + H+ (R04953, EC 1.1.1.100). Catalysed by 3-oxoacyl-[acyl-carrier protein] reductase: GUITHDRAFT_65721.
Step 7: (3R)-3-Hydroxyhexanoyl-[acyl-carrier protein] => trans-Hex-2-enoyl-[acp]. (3R)-3-Hydroxyhexanoyl-[acyl-carrier protein] <=> trans-Hex-2-enoyl-[acp] + H2O (R04954, EC 4.2.1.59). Catalysed by 3-hydroxyacyl-[acyl-carrier-protein] dehydratase: GUITHDRAFT_76290.
Step 8: trans-Hex-2-enoyl-[acp] => Hexanoyl-[acp]. Hexanoyl-[acp] + NAD+ <=> trans-Hex-2-enoyl-[acp] + NADH + H+ (R04955, EC 1.3.1.9). Catalysed by enoyl-[acyl-carrier protein] reductase I: GUITHDRAFT_159245, GUITHDRAFT_89799. Alternatively: Hexanoyl-[acp] + NADP+ <=> trans-Hex-2-enoyl-[acp] + NADPH + H+ (R04956, EC 1.3.1.10, 1.3.1.-). Catalysed by enoyl-[acyl-carrier protein] reductase I: GUITHDRAFT_159245, GUITHDRAFT_89799; mitochondrial enoyl-[acyl-carrier protein] reductase / trans-2-enoyl-CoA reductase: GUITHDRAFT_160291.
Step 9: Hexanoyl-[acp] + Malonyl-[acyl-carrier protein] => 3-Oxooctanoyl-[acp]. Hexanoyl-[acp] + Malonyl-[acyl-carrier protein] <=> 3-Oxooctanoyl-[acp] + CO2 + Acyl-carrier protein (R04957, EC 2.3.1.179). Catalysed by 3-oxoacyl-[acyl-carrier-protein] synthase II: GUITHDRAFT_107007, GUITHDRAFT_119780, GUITHDRAFT_62997.
Step 10: 3-Oxooctanoyl-[acp] => (3R)-3-Hydroxyoctanoyl-[acyl-carrier protein]. (3R)-3-Hydroxyoctanoyl-[acyl-carrier protein] + NADP+ <=> 3-Oxooctanoyl-[acp] + NADPH + H+ (R04536, EC 1.1.1.100). Catalysed by 3-oxoacyl-[acyl-carrier protein] reductase: GUITHDRAFT_65721.
Step 11: (3R)-3-Hydroxyoctanoyl-[acyl-carrier protein] => trans-Oct-2-enoyl-[acp]. (3R)-3-Hydroxyoctanoyl-[acyl-carrier protein] <=> trans-Oct-2-enoyl-[acp] + H2O (R04537, EC 4.2.1.59). Catalysed by 3-hydroxyacyl-[acyl-carrier-protein] dehydratase: GUITHDRAFT_76290.
Step 12: trans-Oct-2-enoyl-[acp] => Octanoyl-[acp]. Octanoyl-[acp] + NAD+ <=> trans-Oct-2-enoyl-[acp] + NADH + H+ (R04958, EC 1.3.1.9). Catalysed by enoyl-[acyl-carrier protein] reductase I: GUITHDRAFT_159245, GUITHDRAFT_89799. Alternatively: Octanoyl-[acp] + NADP+ <=> trans-Oct-2-enoyl-[acp] + NADPH + H+ (R04959, EC 1.3.1.10, 1.3.1.-). Catalysed by enoyl-[acyl-carrier protein] reductase I: GUITHDRAFT_159245, GUITHDRAFT_89799; mitochondrial enoyl-[acyl-carrier protein] reductase / trans-2-enoyl-CoA reductase: GUITHDRAFT_160291.
Step 13: Octanoyl-[acp] + Malonyl-[acyl-carrier protein] => 3-Oxodecanoyl-[acp]. Octanoyl-[acp] + Malonyl-[acyl-carrier protein] <=> 3-Oxodecanoyl-[acp] + CO2 + Acyl-carrier protein (R04960, EC 2.3.1.179). Catalysed by 3-oxoacyl-[acyl-carrier-protein] synthase II: GUITHDRAFT_107007, GUITHDRAFT_119780, GUITHDRAFT_62997.
Step 14: 3-Oxodecanoyl-[acp] => (3R)-3-Hydroxydecanoyl-[acyl-carrier protein]. (3R)-3-Hydroxydecanoyl-[acyl-carrier protein] + NADP+ <=> 3-Oxodecanoyl-[acp] + NADPH (R04534, EC 1.1.1.100). Catalysed by 3-oxoacyl-[acyl-carrier protein] reductase: GUITHDRAFT_65721.
Step 15: (3R)-3-Hydroxydecanoyl-[acyl-carrier protein] => trans-Dec-2-enoyl-[acp]. (3R)-3-Hydroxydecanoyl-[acyl-carrier protein] <=> trans-Dec-2-enoyl-[acp] + H2O (R04535, EC 4.2.1.59). Catalysed by 3-hydroxyacyl-[acyl-carrier-protein] dehydratase: GUITHDRAFT_76290.
Step 16: trans-Dec-2-enoyl-[acp] => Decanoyl-[acp]. Decanoyl-[acp] + NAD+ <=> trans-Dec-2-enoyl-[acp] + NADH + H+ (R04961, EC 1.3.1.9). Catalysed by enoyl-[acyl-carrier protein] reductase I: GUITHDRAFT_159245, GUITHDRAFT_89799. Alternatively: Decanoyl-[acp] + NADP+ <=> trans-Dec-2-enoyl-[acp] + NADPH + H+ (R04962, EC 1.3.1.10, 1.3.1.-). Catalysed by enoyl-[acyl-carrier protein] reductase I: GUITHDRAFT_159245, GUITHDRAFT_89799; mitochondrial enoyl-[acyl-carrier protein] reductase / trans-2-enoyl-CoA reductase: GUITHDRAFT_160291.
Step 17: Decanoyl-[acp] + Malonyl-[acyl-carrier protein] => 3-Oxododecanoyl-[acp]. Decanoyl-[acp] + Malonyl-[acyl-carrier protein] <=> 3-Oxododecanoyl-[acp] + CO2 + Acyl-carrier protein (R04963, EC 2.3.1.179). Catalysed by 3-oxoacyl-[acyl-carrier-protein] synthase II: GUITHDRAFT_107007, GUITHDRAFT_119780, GUITHDRAFT_62997.
Step 18: 3-Oxododecanoyl-[acp] => (3R)-3-Hydroxydodecanoyl-[acyl-carrier protein]. (3R)-3-Hydroxydodecanoyl-[acyl-carrier protein] + NADP+ <=> 3-Oxododecanoyl-[acp] + NADPH + H+ (R04964, EC 1.1.1.100). Catalysed by 3-oxoacyl-[acyl-carrier protein] reductase: GUITHDRAFT_65721.
Step 19: (3R)-3-Hydroxydodecanoyl-[acyl-carrier protein] => trans-Dodec-2-enoyl-[acp]. (3R)-3-Hydroxydodecanoyl-[acyl-carrier protein] <=> trans-Dodec-2-enoyl-[acp] + H2O (R04965, EC 4.2.1.59). Catalysed by 3-hydroxyacyl-[acyl-carrier-protein] dehydratase: GUITHDRAFT_76290.
Step 20: trans-Dodec-2-enoyl-[acp] => Dodecanoyl-[acyl-carrier protein]. Dodecanoyl-[acyl-carrier protein] + NAD+ <=> trans-Dodec-2-enoyl-[acp] + NADH + H+ (R04724, EC 1.3.1.9). Catalysed by enoyl-[acyl-carrier protein] reductase I: GUITHDRAFT_159245, GUITHDRAFT_89799. Alternatively: Dodecanoyl-[acyl-carrier protein] + NADP+ <=> trans-Dodec-2-enoyl-[acp] + NADPH + H+ (R04725, EC 1.3.1.10, 1.3.1.-). Catalysed by enoyl-[acyl-carrier protein] reductase I: GUITHDRAFT_159245, GUITHDRAFT_89799; mitochondrial enoyl-[acyl-carrier protein] reductase / trans-2-enoyl-CoA reductase: GUITHDRAFT_160291.
Step 21: Dodecanoyl-[acyl-carrier protein] + Malonyl-[acyl-carrier protein] => 3-Oxotetradecanoyl-[acp]. Dodecanoyl-[acyl-carrier protein] + Malonyl-[acyl-carrier protein] <=> 3-Oxotetradecanoyl-[acp] + CO2 + Acyl-carrier protein (R04726, EC 2.3.1.179). Catalysed by 3-oxoacyl-[acyl-carrier-protein] synthase II: GUITHDRAFT_107007, GUITHDRAFT_119780, GUITHDRAFT_62997.
Step 22: 3-Oxotetradecanoyl-[acp] => (3R)-3-Hydroxytetradecanoyl-[acyl-carrier protein]. (3R)-3-Hydroxytetradecanoyl-[acyl-carrier protein] + NADP+ <=> 3-Oxotetradecanoyl-[acp] + NADPH + H+ (R04566, EC 1.1.1.100). Catalysed by 3-oxoacyl-[acyl-carrier protein] reductase: GUITHDRAFT_65721.
Step 23: (3R)-3-Hydroxytetradecanoyl-[acyl-carrier protein] => trans-Tetradec-2-enoyl-[acp]. (3R)-3-Hydroxytetradecanoyl-[acyl-carrier protein] <=> trans-Tetradec-2-enoyl-[acp] + H2O (R04568, EC 4.2.1.59). Catalysed by 3-hydroxyacyl-[acyl-carrier-protein] dehydratase: GUITHDRAFT_76290.
Step 24: trans-Tetradec-2-enoyl-[acp] => Tetradecanoyl-[acp]. Tetradecanoyl-[acp] + NAD+ <=> trans-Tetradec-2-enoyl-[acp] + NADH + H+ (R04966, EC 1.3.1.9). Catalysed by enoyl-[acyl-carrier protein] reductase I: GUITHDRAFT_159245, GUITHDRAFT_89799. Alternatively: Tetradecanoyl-[acp] + NADP+ <=> trans-Tetradec-2-enoyl-[acp] + NADPH + H+ (R04967, EC 1.3.1.10, 1.3.1.-). Catalysed by enoyl-[acyl-carrier protein] reductase I: GUITHDRAFT_159245, GUITHDRAFT_89799; mitochondrial enoyl-[acyl-carrier protein] reductase / trans-2-enoyl-CoA reductase: GUITHDRAFT_160291.
Step 25: Tetradecanoyl-[acp] + Malonyl-[acyl-carrier protein] => 3-Oxohexadecanoyl-[acp]. Tetradecanoyl-[acp] + Malonyl-[acyl-carrier protein] <=> 3-Oxohexadecanoyl-[acp] + CO2 + Acyl-carrier protein (R04968, EC 2.3.1.179). Catalysed by 3-oxoacyl-[acyl-carrier-protein] synthase II: GUITHDRAFT_107007, GUITHDRAFT_119780, GUITHDRAFT_62997.
Step 26: 3-Oxohexadecanoyl-[acp] => (3R)-3-Hydroxypalmitoyl-[acyl-carrier protein]. (3R)-3-Hydroxypalmitoyl-[acyl-carrier protein] + NADP+ <=> 3-Oxohexadecanoyl-[acp] + NADPH + H+ (R04543, EC 1.1.1.100). Catalysed by 3-oxoacyl-[acyl-carrier protein] reductase: GUITHDRAFT_65721.
Step 27: (3R)-3-Hydroxypalmitoyl-[acyl-carrier protein] => trans-Hexadec-2-enoyl-[acp]. (3R)-3-Hydroxypalmitoyl-[acyl-carrier protein] <=> trans-Hexadec-2-enoyl-[acp] + H2O (R04544, EC 4.2.1.59). Catalysed by 3-hydroxyacyl-[acyl-carrier-protein] dehydratase: GUITHDRAFT_76290.
Step 28: trans-Hexadec-2-enoyl-[acp] => Hexadecanoyl-[acp]. Hexadecanoyl-[acp] + NAD+ <=> trans-Hexadec-2-enoyl-[acp] + NADH + H+ (R04969, EC 1.3.1.9). Catalysed by enoyl-[acyl-carrier protein] reductase I: GUITHDRAFT_159245, GUITHDRAFT_89799. Alternatively: Hexadecanoyl-[acp] + NADP+ <=> trans-Hexadec-2-enoyl-[acp] + NADPH + H+ (R04970, EC 1.3.1.10, 1.3.1.-). Catalysed by enoyl-[acyl-carrier protein] reductase I: GUITHDRAFT_159245, GUITHDRAFT_89799; mitochondrial enoyl-[acyl-carrier protein] reductase / trans-2-enoyl-CoA reductase: GUITHDRAFT_160291.

beta-Oxidation (module M00087, complete in this genome)
Step 1: Palmitoyl-CoA => trans-Hexadec-2-enoyl-CoA. Palmitoyl-CoA + FAD <=> trans-Hexadec-2-enoyl-CoA + FADH2 (R01279, EC 1.3.3.6). Catalysed by acyl-CoA oxidase: GUITHDRAFT_147553.
Step 2: trans-Hexadec-2-enoyl-CoA <=> (S)-3-Hydroxyhexadecanoyl-CoA. (S)-3-Hydroxyhexadecanoyl-CoA <=> trans-Hexadec-2-enoyl-CoA + H2O (R04738, EC 4.2.1.17). Catalysed by enoyl-CoA hydratase / long-chain 3-hydroxyacyl-CoA dehydrogenase: GUITHDRAFT_121132.
Step 3: (S)-3-Hydroxyhexadecanoyl-CoA <=> 3-Oxopalmitoyl-CoA. (S)-3-Hydroxyhexadecanoyl-CoA + NAD+ <=> 3-Oxopalmitoyl-CoA + NADH + H+ (R04737, EC 1.1.1.211). Catalysed by enoyl-CoA hydratase / long-chain 3-hydroxyacyl-CoA dehydrogenase: GUITHDRAFT_121132.
Step 4: 3-Oxopalmitoyl-CoA <=> Tetradecanoyl-CoA + Acetyl-CoA. Tetradecanoyl-CoA + Acetyl-CoA <=> CoA + 3-Oxopalmitoyl-CoA (R03991, EC 2.3.1.16). Catalysed by acetyl-CoA acyltransferase: GUITHDRAFT_159886.
Step 5: Tetradecanoyl-CoA => trans-Tetradec-2-enoyl-CoA. Tetradecanoyl-CoA + FAD <=> trans-Tetradec-2-enoyl-CoA + FADH2 (R03990, EC 1.3.3.6). Catalysed by acyl-CoA oxidase: GUITHDRAFT_147553.
Step 6: trans-Tetradec-2-enoyl-CoA <=> (S)-3-Hydroxytetradecanoyl-CoA. (S)-3-Hydroxytetradecanoyl-CoA <=> trans-Tetradec-2-enoyl-CoA + H2O (R04740, EC 4.2.1.17). Catalysed by enoyl-CoA hydratase / long-chain 3-hydroxyacyl-CoA dehydrogenase: GUITHDRAFT_121132.
Step 7: (S)-3-Hydroxytetradecanoyl-CoA <=> 3-Oxotetradecanoyl-CoA. (S)-3-Hydroxytetradecanoyl-CoA + NAD+ <=> 3-Oxotetradecanoyl-CoA + NADH (R04739, EC 1.1.1.211). Catalysed by enoyl-CoA hydratase / long-chain 3-hydroxyacyl-CoA dehydrogenase: GUITHDRAFT_121132.
Step 8: 3-Oxotetradecanoyl-CoA <=> Lauroyl-CoA + Acetyl-CoA. Lauroyl-CoA + Acetyl-CoA <=> CoA + 3-Oxotetradecanoyl-CoA (R03858, EC 2.3.1.16). Catalysed by acetyl-CoA acyltransferase: GUITHDRAFT_159886.
Step 9: Lauroyl-CoA => 2-trans-Dodecenoyl-CoA. Lauroyl-CoA + FAD <=> 2-trans-Dodecenoyl-CoA + FADH2 (R03857, EC 1.3.3.6). Catalysed by acyl-CoA oxidase: GUITHDRAFT_147553.
Step 10: 2-trans-Dodecenoyl-CoA <=> (S)-3-Hydroxydodecanoyl-CoA. (S)-3-Hydroxydodecanoyl-CoA <=> 2-trans-Dodecenoyl-CoA + H2O (R04170, EC 4.2.1.17). Catalysed by enoyl-CoA hydratase / long-chain 3-hydroxyacyl-CoA dehydrogenase: GUITHDRAFT_121132.
Step 11: (S)-3-Hydroxydodecanoyl-CoA <=> 3-Oxododecanoyl-CoA. (S)-3-Hydroxydodecanoyl-CoA + NAD+ <=> 3-Oxododecanoyl-CoA + NADH + H+ (R04741, EC 1.1.1.211). Catalysed by enoyl-CoA hydratase / long-chain 3-hydroxyacyl-CoA dehydrogenase: GUITHDRAFT_121132.
Step 12: 3-Oxododecanoyl-CoA <=> Decanoyl-CoA + Acetyl-CoA. Decanoyl-CoA + Acetyl-CoA <=> CoA + 3-Oxododecanoyl-CoA (R04742, EC 2.3.1.16). Catalysed by acetyl-CoA acyltransferase: GUITHDRAFT_159886.
Step 13: Decanoyl-CoA => trans-Dec-2-enoyl-CoA. Decanoyl-CoA + FAD <=> trans-Dec-2-enoyl-CoA + FADH2 (R04754, EC 1.3.3.6). Catalysed by acyl-CoA oxidase: GUITHDRAFT_147553.
Step 14: trans-Dec-2-enoyl-CoA <=> (S)-Hydroxydecanoyl-CoA. (S)-Hydroxydecanoyl-CoA <=> trans-Dec-2-enoyl-CoA + H2O (R04744, EC 4.2.1.17). Catalysed by enoyl-CoA hydratase / long-chain 3-hydroxyacyl-CoA dehydrogenase: GUITHDRAFT_121132.
Step 15: (S)-Hydroxydecanoyl-CoA <=> 3-Oxodecanoyl-CoA. (S)-Hydroxydecanoyl-CoA + NAD+ <=> 3-Oxodecanoyl-CoA + NADH + H+ (R04743, EC 1.1.1.211). Catalysed by enoyl-CoA hydratase / long-chain 3-hydroxyacyl-CoA dehydrogenase: GUITHDRAFT_121132.
Step 16: 3-Oxodecanoyl-CoA <=> Octanoyl-CoA + Acetyl-CoA. Octanoyl-CoA + Acetyl-CoA <=> CoA + 3-Oxodecanoyl-CoA (R03778, EC 2.3.1.16). Catalysed by acetyl-CoA acyltransferase: GUITHDRAFT_159886.
Step 17: Octanoyl-CoA => trans-Oct-2-enoyl-CoA. Octanoyl-CoA + FAD <=> trans-Oct-2-enoyl-CoA + FADH2 (R03777, EC 1.3.3.6). Catalysed by acyl-CoA oxidase: GUITHDRAFT_147553.
Step 18: trans-Oct-2-enoyl-CoA <=> (S)-3-Hydroxyoctanoyl-CoA. (S)-3-Hydroxyoctanoyl-CoA <=> trans-Oct-2-enoyl-CoA + H2O (R04746, EC 4.2.1.17). Catalysed by enoyl-CoA hydratase / long-chain 3-hydroxyacyl-CoA dehydrogenase: GUITHDRAFT_121132.
Step 19: (S)-3-Hydroxyoctanoyl-CoA <=> 3-Oxooctanoyl-CoA. (S)-3-Hydroxyoctanoyl-CoA + NAD+ <=> 3-Oxooctanoyl-CoA + NADH + H+ (R04745, EC 1.1.1.211). Catalysed by enoyl-CoA hydratase / long-chain 3-hydroxyacyl-CoA dehydrogenase: GUITHDRAFT_121132.
Step 20: 3-Oxooctanoyl-CoA <=> Hexanoyl-CoA + Acetyl-CoA. Hexanoyl-CoA + Acetyl-CoA <=> CoA + 3-Oxooctanoyl-CoA (R04747, EC 2.3.1.16). Catalysed by acetyl-CoA acyltransferase: GUITHDRAFT_159886.
Step 21: Hexanoyl-CoA => trans-Hex-2-enoyl-CoA. Hexanoyl-CoA + FAD <=> trans-Hex-2-enoyl-CoA + FADH2 (R04751, EC 1.3.3.6, 1.3.8.1, 1.3.8.5). Catalysed by acyl-CoA oxidase: GUITHDRAFT_147553; butyryl-CoA dehydrogenase: GUITHDRAFT_71272; short-chain 2-methylacyl-CoA dehydrogenase: GUITHDRAFT_156886.
Step 22: trans-Hex-2-enoyl-CoA <=> (S)-Hydroxyhexanoyl-CoA. (S)-Hydroxyhexanoyl-CoA <=> trans-Hex-2-enoyl-CoA + H2O (R04749, EC 4.2.1.17). Catalysed by enoyl-CoA hydratase / long-chain 3-hydroxyacyl-CoA dehydrogenase: GUITHDRAFT_121132.
Step 23: (S)-Hydroxyhexanoyl-CoA <=> 3-Oxohexanoyl-CoA. (S)-Hydroxyhexanoyl-CoA + NAD+ <=> 3-Oxohexanoyl-CoA + NADH + H+ (R04748, EC 1.1.1.211). Catalysed by enoyl-CoA hydratase / long-chain 3-hydroxyacyl-CoA dehydrogenase: GUITHDRAFT_121132.
Step 24: 3-Oxohexanoyl-CoA <=> Butanoyl-CoA + Acetyl-CoA. Acetyl-CoA + Butanoyl-CoA <=> CoA + 3-Oxohexanoyl-CoA (R01177, EC 2.3.1.16, 2.3.1.9). Catalysed by acetyl-CoA C-acetyltransferase: GUITHDRAFT_160324; acetyl-CoA acyltransferase: GUITHDRAFT_159886.
Step 25: Butanoyl-CoA <=> Crotonoyl-CoA. Butanoyl-CoA + FAD <=> FADH2 + Crotonoyl-CoA (R01175, EC 1.3.3.6, 1.3.8.1). Catalysed by acyl-CoA oxidase: GUITHDRAFT_147553; butyryl-CoA dehydrogenase: GUITHDRAFT_71272; short-chain 2-methylacyl-CoA dehydrogenase: GUITHDRAFT_156886.
Step 26: Crotonoyl-CoA <=> (S)-3-Hydroxybutanoyl-CoA. (S)-3-Hydroxybutanoyl-CoA <=> Crotonoyl-CoA + H2O (R03026, EC 4.2.1.17). Catalysed by enoyl-CoA hydratase / long-chain 3-hydroxyacyl-CoA dehydrogenase: GUITHDRAFT_121132.
Step 27: (S)-3-Hydroxybutanoyl-CoA <=> Acetoacetyl-CoA. Reaction R01975. No gene is listed for this step.
Step 28: Acetoacetyl-CoA <=> Acetyl-CoA. 2 Acetyl-CoA <=> CoA + Acetoacetyl-CoA (R00238, EC 2.3.1.16, 2.3.1.9). Catalysed by acetyl-CoA C-acetyltransferase: GUITHDRAFT_160324; acetyl-CoA acyltransferase: GUITHDRAFT_159886.

Fatty acid elongation in mitochondria (module M00085, complete in this genome)
Step 1: Acyl-CoA + Acetyl-CoA => 3-Oxoacyl-CoA. Acyl-CoA + Acetyl-CoA <=> CoA + 3-Oxoacyl-CoA (R00391, EC 2.3.1.16). Catalysed by acetyl-CoA acyltransferase: GUITHDRAFT_159886.
Step 2: 3-Oxoacyl-CoA => (3S)-3-Hydroxyacyl-CoA. (3S)-3-Hydroxyacyl-CoA + NAD+ <=> 3-Oxoacyl-CoA + NADH + H+ (R01778, EC 1.1.1.211). Catalysed by enoyl-CoA hydratase / long-chain 3-hydroxyacyl-CoA dehydrogenase: GUITHDRAFT_121132.
Step 3: (3S)-3-Hydroxyacyl-CoA => trans-2,3-Dehydroacyl-CoA. (3S)-3-Hydroxyacyl-CoA <=> trans-2,3-Dehydroacyl-CoA + H2O (R02685, EC 4.2.1.17). Catalysed by enoyl-CoA hydratase / long-chain 3-hydroxyacyl-CoA dehydrogenase: GUITHDRAFT_121132.
Step 4: trans-2,3-Dehydroacyl-CoA => Acyl-CoA. Acyl-CoA + NADP+ <=> trans-2,3-Dehydroacyl-CoA + NADPH + H+ (R07162, EC 1.3.1.38). Catalysed by mitochondrial enoyl-[acyl-carrier protein] reductase / trans-2-enoyl-CoA reductase: GUITHDRAFT_160291.
Step 5: From the substrate of step 1: Butanoyl-CoA + Acetyl-CoA <=> 3-Oxohexanoyl-CoA. Reaction R01177 (GUITHDRAFT_160324, GUITHDRAFT_159886), as in step 24 of module M00087.
Step 6: 3-Oxohexanoyl-CoA <=> (S)-Hydroxyhexanoyl-CoA. Reaction R04748 (GUITHDRAFT_121132), as in step 23 of module M00087.
Step 7: (S)-Hydroxyhexanoyl-CoA <=> trans-Hex-2-enoyl-CoA. Reaction R04749 (GUITHDRAFT_121132), as in step 22 of module M00087.
Step 8: trans-Hex-2-enoyl-CoA => Hexanoyl-CoA. trans-Hex-2-enoyl-CoA + NADPH + H+ <=> Hexanoyl-CoA + NADP+ (R06985, EC 1.3.1.38). Catalysed by mitochondrial enoyl-[acyl-carrier protein] reductase / trans-2-enoyl-CoA reductase: GUITHDRAFT_160291.
Step 9: Hexanoyl-CoA + Acetyl-CoA <=> 3-Oxooctanoyl-CoA. Reaction R04747 (GUITHDRAFT_159886), as in step 20 of module M00087.
Step 10: 3-Oxooctanoyl-CoA <=> (S)-3-Hydroxyoctanoyl-CoA. Reaction R04745 (GUITHDRAFT_121132), as in step 19 of module M00087.
Step 11: (S)-3-Hydroxyoctanoyl-CoA <=> trans-Oct-2-enoyl-CoA. Reaction R04746 (GUITHDRAFT_121132), as in step 18 of module M00087.
Step 12: trans-Oct-2-enoyl-CoA => Octanoyl-CoA. Octanoyl-CoA + NADP+ <=> trans-Oct-2-enoyl-CoA + NADPH + H+ (R03776, EC 1.3.1.38). Catalysed by mitochondrial enoyl-[acyl-carrier protein] reductase / trans-2-enoyl-CoA reductase: GUITHDRAFT_160291.
Step 13: Octanoyl-CoA + Acetyl-CoA <=> 3-Oxodecanoyl-CoA. Reaction R03778 (GUITHDRAFT_159886), as in step 16 of module M00087.
Step 14: 3-Oxodecanoyl-CoA <=> (S)-Hydroxydecanoyl-CoA. Reaction R04743 (GUITHDRAFT_121132), as in step 15 of module M00087.
Step 15: (S)-Hydroxydecanoyl-CoA <=> trans-Dec-2-enoyl-CoA. Reaction R04744 (GUITHDRAFT_121132), as in step 14 of module M00087.
Step 16: trans-Dec-2-enoyl-CoA => Decanoyl-CoA. Decanoyl-CoA + NADP+ <=> trans-Dec-2-enoyl-CoA + NADPH + H+ (R04753, EC 1.3.1.38). Catalysed by mitochondrial enoyl-[acyl-carrier protein] reductase / trans-2-enoyl-CoA reductase: GUITHDRAFT_160291.
Step 17: Decanoyl-CoA + Acetyl-CoA <=> 3-Oxododecanoyl-CoA. Reaction R04742 (GUITHDRAFT_159886), as in step 12 of module M00087.
Step 18: 3-Oxododecanoyl-CoA <=> (S)-3-Hydroxydodecanoyl-CoA. Reaction R04741 (GUITHDRAFT_121132), as in step 11 of module M00087.
Step 19: (S)-3-Hydroxydodecanoyl-CoA <=> 2-trans-Dodecenoyl-CoA. Reaction R04170 (GUITHDRAFT_121132), as in step 10 of module M00087.
Step 20: 2-trans-Dodecenoyl-CoA => Lauroyl-CoA. Lauroyl-CoA + NADP+ <=> 2-trans-Dodecenoyl-CoA + NADPH + H+ (R03856, EC 1.3.1.38). Catalysed by mitochondrial enoyl-[acyl-carrier protein] reductase / trans-2-enoyl-CoA reductase: GUITHDRAFT_160291.
Step 21: Lauroyl-CoA + Acetyl-CoA <=> 3-Oxotetradecanoyl-CoA. Reaction R03858 (GUITHDRAFT_159886), as in step 8 of module M00087.
Step 22: 3-Oxotetradecanoyl-CoA <=> (S)-3-Hydroxytetradecanoyl-CoA. Reaction R04739 (GUITHDRAFT_121132), as in step 7 of module M00087.
Step 23: (S)-3-Hydroxytetradecanoyl-CoA <=> trans-Tetradec-2-enoyl-CoA. Reaction R04740 (GUITHDRAFT_121132), as in step 6 of module M00087.
Step 24: trans-Tetradec-2-enoyl-CoA => Tetradecanoyl-CoA. Tetradecanoyl-CoA + NADP+ <=> trans-Tetradec-2-enoyl-CoA + NADPH + H+ (R03989, EC 1.3.1.38). Catalysed by mitochondrial enoyl-[acyl-carrier protein] reductase / trans-2-enoyl-CoA reductase: GUITHDRAFT_160291.
Step 25: Tetradecanoyl-CoA + Acetyl-CoA <=> 3-Oxopalmitoyl-CoA. Reaction R03991 (GUITHDRAFT_159886), as in step 4 of module M00087.
Step 26: 3-Oxopalmitoyl-CoA <=> (S)-3-Hydroxyhexadecanoyl-CoA. Reaction R04737 (GUITHDRAFT_121132), as in step 3 of module M00087.
Step 27: (S)-3-Hydroxyhexadecanoyl-CoA <=> trans-Hexadec-2-enoyl-CoA. Reaction R04738 (GUITHDRAFT_121132), as in step 2 of module M00087.
Step 28: trans-Hexadec-2-enoyl-CoA => Palmitoyl-CoA. Palmitoyl-CoA + NADP+ <=> trans-Hexadec-2-enoyl-CoA + NADPH + H+ (R01278, EC 1.3.1.38). Catalysed by mitochondrial enoyl-[acyl-carrier protein] reductase / trans-2-enoyl-CoA reductase: GUITHDRAFT_160291.

Fatty acid biosynthesis, initiation (module M00082, complete in this genome)
Step 1: Acetyl-CoA => Malonyl-CoA. ATP + Acetyl-CoA + HCO3- <=> ADP + Orthophosphate + Malonyl-CoA (R00742, EC 6.4.1.2). Catalysed by acetyl-CoA carboxylase / biotin carboxylase 1: GUITHDRAFT_68771.
Step 2: Malonyl-CoA => Malonyl-[acyl-carrier protein]. Malonyl-CoA + Acyl-carrier protein <=> CoA + Malonyl-[acyl-carrier protein] (R01626, EC 2.3.1.39). Catalysed by [acyl-carrier-protein] S-malonyltransferase: GUITHDRAFT_157638.
Step 3: From the substrate of step 1: Acetyl-CoA => Acetyl-[acyl-carrier protein]. Reaction R01624. No gene is listed for this step.
Step 4: Acetyl-[acyl-carrier protein] + Malonyl-[acyl-carrier protein] => Acetoacetyl-[acp]. Reaction R04355 (GUITHDRAFT_107007, GUITHDRAFT_119780, GUITHDRAFT_62997), as in step 1 of module M00083.
* Alternative to steps 3-4: Acetyl-CoA + Malonyl-[acyl-carrier protein] => Acetoacetyl-[acp]. Acetyl-CoA + Malonyl-[acyl-carrier protein] <=> Acetoacetyl-[acp] + CoA + CO2 (R10707, EC 2.3.1.180). Catalysed by 3-oxoacyl-[acyl-carrier-protein] synthase III: GUITHDRAFT_157512.

Further reactions
* (6Z,9Z,12Z,15Z,18Z,21Z)-Tetracosahexaenoyl-CoA => (2E,6Z,9Z,12Z,15Z,18Z,21Z)-Tetracosaheptaenoyl-CoA. (6Z,9Z,12Z,15Z,18Z,21Z)-Tetracosahexaenoyl-CoA + Oxygen <=> (2E,6Z,9Z,12Z,15Z,18Z,21Z)-Tetracosaheptaenoyl-CoA + Hydrogen peroxide (R07934, EC 1.3.3.6). Catalysed by acyl-CoA oxidase: GUITHDRAFT_147553.
* (6Z,9Z,12Z,15Z,18Z)-Tetracosapentaenoyl-CoA => (2E,6Z,9Z,12Z,15Z,18Z)-Tetracosahexaenoyl-CoA. (6Z,9Z,12Z,15Z,18Z)-Tetracosapentaenoyl-CoA + Oxygen <=> (2E,6Z,9Z,12Z,15Z,18Z)-Tetracosahexaenoyl-CoA + Hydrogen peroxide (R07950, EC 1.3.3.6). Catalysed by acyl-CoA oxidase: GUITHDRAFT_147553.
* Hexadecanoic acid => Palmitoyl-CoA. ATP + Hexadecanoic acid + CoA <=> AMP + Palmitoyl-CoA + Diphosphate (R01280, EC 6.2.1.3). Catalysed by long-chain-fatty-acid---CoA ligase: GUITHDRAFT_121866, GUITHDRAFT_143034, GUITHDRAFT_154544, GUITHDRAFT_160181, GUITHDRAFT_160186, GUITHDRAFT_53017, GUITHDRAFT_98179.
* Hexadecanoyl-[acp] => 3-Oxostearoyl-[acp]. Hexadecanoyl-[acp] + Malonyl-[acyl-carrier protein] <=> 3-Oxostearoyl-[acp] + Acyl-carrier protein + CO2 (R07762, EC 2.3.1.179, 2.3.1.199). Catalysed by 3-oxoacyl-[acyl-carrier-protein] synthase II: GUITHDRAFT_107007, GUITHDRAFT_119780, GUITHDRAFT_62997; elongation of very long chain fatty acids protein 6: GUITHDRAFT_102853; fatty acid elongase 3: GUITHDRAFT_66090.
* 3-Oxostearoyl-[acp] => (3R)-3-Hydroxyoctadecanoyl-[acyl-carrier protein]. 3-Oxostearoyl-[acp] + NADPH + H+ <=> (3R)-3-Hydroxyoctadecanoyl-[acyl-carrier protein] + NADP+ (R07763, EC 1.1.1.100). Catalysed by 3-oxoacyl-[acyl-carrier protein] reductase: GUITHDRAFT_65721.
* (3R)-3-Hydroxyoctadecanoyl-[acyl-carrier protein] => (2E)-Octadecenoyl-[acp]. (3R)-3-Hydroxyoctadecanoyl-[acyl-carrier protein] <=> (2E)-Octadecenoyl-[acp] + H2O (R07764, EC 2.3.1.-, 4.2.1.-). Catalysed by 3-hydroxyacyl-[acyl-carrier-protein] dehydratase: GUITHDRAFT_76290.
* (2E)-Octadecenoyl-[acp] => Octadecanoyl-[acyl-carrier protein]. (2E)-Octadecenoyl-[acp] + NADH + H+ <=> Octadecanoyl-[acyl-carrier protein] + NAD+ (R07765, EC 1.3.1.9). Catalysed by enoyl-[acyl-carrier protein] reductase I: GUITHDRAFT_159245, GUITHDRAFT_89799.
* Palmitoyl-CoA => Hexadecanoic acid. Palmitoyl-CoA + H2O <=> CoA + Hexadecanoic acid (R01274, EC 3.1.2.22). Catalysed by palmitoyl-protein thioesterase: GUITHDRAFT_134991, GUITHDRAFT_137101.
* Palmitoyl-CoA => 3-Oxostearoyl-CoA. Malonyl-CoA + Palmitoyl-CoA <=> 3-Oxostearoyl-CoA + CoA + CO2 (R07758, EC 2.3.1.199). Catalysed by elongation of very long chain fatty acids protein 6: GUITHDRAFT_102853; fatty acid elongase 3: GUITHDRAFT_66090.
* 3-Oxostearoyl-CoA => 3-Hydroxyoctadecanoyl-CoA. 3-Oxostearoyl-CoA + NADPH + H+ <=> 3-Hydroxyoctadecanoyl-CoA + NADP+ (R07759, EC 1.1.1.330). Catalysed by 17beta-estradiol 17-dehydrogenase / very-long-chain 3-oxoacyl-CoA reductase: GUITHDRAFT_79492.
* 3-Hydroxyoctadecanoyl-CoA => (2E)-Octadecenoyl-CoA. 3-Hydroxyoctadecanoyl-CoA <=> (2E)-Octadecenoyl-CoA + H2O (R07760, EC 4.2.1.134). Catalysed by very-long-chain (3R)-3-hydroxyacyl-CoA dehydratase: GUITHDRAFT_105298.
* L-Palmitoylcarnitine => Palmitoyl-CoA. Palmitoyl-CoA + L-Carnitine <=> CoA + L-Palmitoylcarnitine (R01923, EC 2.3.1.21). Catalysed by carnitine O-palmitoyltransferase 1, liver isoform: GUITHDRAFT_165783, GUITHDRAFT_98746; carnitine O-palmitoyltransferase 2: GUITHDRAFT_73931, GUITHDRAFT_75247; carnitine O-palmitoyltransferase 1, muscle isoform: GUITHDRAFT_115656.
* (8Z,11Z)-Icosadienoyl-CoA => (5Z,8Z,11Z)-Icosatrienoyl-CoA. (8Z,11Z)-Icosadienoyl-CoA + 2 Ferrocytochrome b5 + Oxygen + 2 H+ <=> (5Z,8Z,11Z)-Icosatrienoyl-CoA + 2 Ferricytochrome b5 + 2 H2O (R12169, EC 1.14.19.44). Catalysed by acyl-CoA (8-3)-desaturase (Delta-5 desaturase): GUITHDRAFT_104142.
* (8Z,11Z,14Z,17Z)-Icosatetraenoyl-CoA => (5Z,8Z,11Z,14Z,17Z)-Icosapentaenoyl-CoA. (8Z,11Z,14Z,17Z)-Icosatetraenoyl-CoA + 2 Ferrocytochrome b5 + Oxygen + 2 H+ <=> (5Z,8Z,11Z,14Z,17Z)-Icosapentaenoyl-CoA + 2 Ferricytochrome b5 + 2 H2O (R11060, EC 1.14.19.44). Catalysed by acyl-CoA (8-3)-desaturase (Delta-5 desaturase): GUITHDRAFT_104142.
* 8,11,14-Eicosatrienoyl-CoA => Arachidonyl-CoA. 8,11,14-Eicosatrienoyl-CoA + 2 Ferrocytochrome b5 + Oxygen + 2 H+ <=> Arachidonyl-CoA + 2 Ferricytochrome b5 + 2 H2O (R11059, EC 1.14.19.44). Catalysed by acyl-CoA (8-3)-desaturase (Delta-5 desaturase): GUITHDRAFT_104142.

Other genes on the map
* GUITHDRAFT_98336: hypothetical protein [K10249; EC 2.3.1.199]

Modules complete in this genome
* beta-Oxidation, acyl-CoA synthesis (M00086)
* Fatty acid biosynthesis, initiation (M00082)
* Fatty acid biosynthesis, elongation (M00083)
* Fatty acid elongation in mitochondria (M00085)
* beta-Oxidation (M00087)
